A KEGG organism pathway
Organism: Salmonella enterica subsp. enterica serovar Typhi CT18 (Prokaryotes > Bacteria > Enterobacteria > Salmonella)
Derived from the reference map by orthology, which does not show that the pathway is active here.

Reactions
Malonyl-CoA + Acyl-carrier protein => Malonyl-[acyl-carrier protein]. Malonyl-CoA + Acyl-carrier protein <=> CoA + Malonyl-[acyl-carrier protein] (R01626, EC 2.3.1.39). Catalysed by [acyl-carrier-protein] S-malonyltransferase: fabD (STY1233).
Apo-[acyl-carrier protein] => Acyl-carrier protein. CoA + Apo-[acyl-carrier protein] <=> Adenosine 3',5'-bisphosphate + Acyl-carrier protein (R01625, EC 2.7.8.7). Catalysed by holo-[acyl-carrier protein] synthase: acpS (STY2823); enterobactin synthetase component D / holo-[acyl-carrier protein] synthase: entD (STY0627).

Compounds on the reference map, across all species
Acetyl-CoA; D-Glucose; Malonyl-CoA; Acyl-carrier protein; alpha,alpha-Trehalose; Malonyl-[acyl-carrier protein]; Long-chain acyl-CoA; Apo-[acyl-carrier protein]; Long-chain acyl-[acyl-carrier protein]; Very-long-chain acyl-CoA; Glucose monomycolate; Very-long-chain alpha-carboxyacyl-CoA; Long-chain 3-oxoacyl-[acyl-carrier protein]; Long-chain (3R)-3-hydroxyacyl-[acyl-carrier protein]; Long-chain trans-2-enoyl-[acyl-carrier protein]; Very-long-chain acyl-[acyl-carrier protein]; Very-long-chain 3-oxoacyl-[acyl-carrier protein]; Very-long-chain (3R)-3-hydroxyacyl-[acyl-carrier protein]; Very-long-chain trans-2-enoyl-[acyl-carrier protein]; Ultra-long-chain mono-unsaturated acyl-[acyl-carrier protein]; Ultra-long-chain mono-unsaturated 3-oxo-fatty acyl-[acyl-carrier protein]; Ultra-long-chain mono-unsaturated (3R)-3-hydroxyacyl-[acyl-carrier protein]; Ultra-long-chain mono-unsaturated trans-2-enoyl-[acyl-carrier protein]; Ultra-long-chain di-unsaturated acyl-[acyl-carrier protein]; Ultra-long-chain di-unsaturated 3-oxo-fatty acyl-[acyl-carrier protein]; Ultra-long-chain di-unsaturated (3R)-3-hydroxyacyl-[acyl-carrier protein]; Ultra-long-chain di-unsaturated trans-2-enoyl-[acyl-carrier protein]; Meromycolic acid; Meromycoloyl-[acp Pks13]; Trehalose mycolic-beta-ketoester; Trehalose monomycolate; Trehalose dimycolate; Mycolic acid; mAGP

This pathway is Mycolic acid biosynthesis - Salmonella enterica subsp. enterica serovar Typhi CT18.
KEGG pathway sty00074
Class: Metabolism > Lipid metabolism

Mycolic acids are alpha-alkyl, beta-hydroxy long-chain fatty acids, which are essential components of the cell walls of mycobacteria and related bacteria such as Nocardia and Rhodococcus. The structures of mycolic acids are composed of a meromycolic chain and an alpha-branch. Functional groups and carbon chain lengths vary depending on the genus, species and strain levels of bacteria. Corynebacteria also synthesize mycolic acids, called corynomycolic acids, which are shorter and less modified than mycobacterial mycolic acids. In mycobacteria, the biosynthetic pathway starts with de novo synthesis and elongation of fatty acids by FAS I and FAS II, respectively. FAS II products undergo further elongation, desaturation and modification to produce meromycolic acids, while carboxylation of very-long-chain acyl-CoA further elongated by FAS I yields carboxyacyl-CoA (alpha-branch). Mycolic beta-ketoester formed by condensation of the activated meromycolic chain and the carboxylated acyl chain, upon reduction, leads to the mature mycolate, TMM (trehalose monomycolate). Mycolyltransferase (Ag85) then catalyzes the transfer of a mycolate from TMM to the cell wall arabinogalactan and to other TMMs to form mAGP and TDM (trehalose dimycolate), respectively.

Related pathways
Fatty acid biosynthesis; Starch and sucrose metabolism
